One subsystem of iCyn731 (Fxe/biomodels), a genome-scale metabolic model of an organism or community that the file does not name: 18 reactions and 21 genes.
The model file names no subsystems; reactions are grouped by the subsystem or pathway that their identifiers have in BiGG, VMH, KEGG or MetaCyc, so a group may be only a fragment of its pathway.

1. phosphofructokinase, EC 2.7.1.11
   ATP + D-fructose-6-phosphate → H+ + ADP + D-fructose-1,6-bisphosphate  (cytosol)
   Genes: Cyan7425_2651

2. 2-Phospho-D-glycerate hydro-lyase, EC 4.2.1.11
   2-Phospho-D-glycerate ⇌ H2O + Phosphoenolpyruvate  (cytosol)
   Genes: Cyan7425_3486

3. ATP:pyruvate O2-phosphotransferase, EC 2.7.1.40
   H+ + ADP + Phosphoenolpyruvate → Pyruvate + ATP  (cytosol)
   Genes: Cyan7425_1850 or Cyan7425_3905 or Cyan7425_1376

4. pyruvate:thiamin diphosphate acetaldehydetransferase, EC 1.2.4.1
   CO2 + 2-Hydroxyethyl-ThPP ⇌ Pyruvate + H+ + TPP  (cytosol)
   Genes: Cyan7425_0984 and Cyan7425_5126

5. Ethanol:NADP+ oxidoreductase, EC 1.1.1.2
   NADP + Ethanol ⇌ H+ + NADPH + Acetaldehyde  (cytosol)
   Genes: Cyan7425_3850 or Cyan7425_4034

6. Acetaldehyde:NAD+ oxidoreductase, EC 1.2.1.3
   H2O + NAD + Acetaldehyde → NADH + 2 H+ + Acetate  (cytosol)
   Genes: Cyan7425_1966

7. Acetate:CoA ligase (AMP-forming), EC 6.2.1.1
   ATP + Acetate + CoA → PPi + AMP + Acetyl-CoA  (cytosol)
   Genes: Cyan7425_3887

8. acetyl-CoA:enzyme N6-(dihydrolipoyl)lysine S-acetyltransferase, EC 2.3.1.12
   Acetyl-CoA + Dihydrolipoamide ⇌ CoA + S-Acetyldihydrolipoamide  (cytosol)
   Genes: Cyan7425_4977

9. Acetaldehyde:NADP+ oxidoreductase, EC 1.2.1.4
   H2O + NADP + Acetaldehyde → 2 H+ + NADPH + Acetate  (cytosol)
   Genes: Cyan7425_1966

10. 2-Phospho-D-glycerate 2,3-phosphomutase, EC 5.4.2.1
   2-Phospho-D-glycerate ⇌ 3-Phosphoglycerate  (cytosol)
   Genes: Cyan7425_4040 or Cyan7425_1508

11. ATP:3-phospho-D-glycerate 1-phosphotransferase, EC 2.7.2.3
   ATP + 3-Phosphoglycerate ⇌ ADP + 1,3-Bisphospho-D-glycerate  (cytosol)
   Genes: Cyan7425_0958

12. D-Glyceraldehyde-3-phosphate:NAD+ oxidoreductase(phosphorylating), EC 1.2.1.12
   NADH + H+ + 1,3-Bisphospho-D-glycerate → NAD + Phosphate + Glyceraldehyde3-phosphate  (cytosol)
   Genes: Cyan7425_0425

13. D-Glyceraldehyde-3-phosphate ketol-isomerase, EC 5.3.1.1
   Glyceraldehyde3-phosphate ⇌ Glycerone-phosphate  (cytosol)
   Genes: Cyan7425_3369

14. D-Glyceraldehyde-3-phosphate:NADP+ oxidoreductase(phosphorylating), EC 1.2.1.13
   H+ + NADPH + 1,3-Bisphospho-D-glycerate → Phosphate + NADP + Glyceraldehyde3-phosphate  (cytosol)
   Genes: Cyan7425_0425

15. 2-(alpha-Hydroxyethyl)thiamine diphosphate:lipoamide, EC 1.2.4.1
   Lipoamide + 2-Hydroxyethyl-ThPP → TPP + S-Acetyldihydrolipoamide  (cytosol)
   Genes: Cyan7425_0984 and Cyan7425_5126

16. glycogen phosphorylase, EC 2.4.1.1
   5 Phosphate + Glycogen → H2O + 5 Glucose-1-phosphate  (cytosol)
   Genes: Cyan7425_1244 or Cyan7425_3952

17. alpha-D-Glucose 1-phosphate 1,6-phosphomutase, EC 5.4.2.2
   Glucose-1-phosphate ⇌ D-glucose-6-phosphate  (cytosol)
   Genes: Cyan7425_0424

18. alcohol dehydrogenase, forward rxn (ethanol -> acetaldehyde), EC 1.1.1.1
   Ethanol + Pyrroloquinoline-quinone → Acetaldehyde + PQQH2  (cytosol)
   Genes: Cyan7425_4050

Genes: Cyan7425_2651, Cyan7425_1850, Cyan7425_3905, Cyan7425_1376, Cyan7425_3486, Cyan7425_1966, Cyan7425_3850, Cyan7425_4034, Cyan7425_0424, Cyan7425_3369, Cyan7425_0425, Cyan7425_0958, Cyan7425_4040, Cyan7425_1508, Cyan7425_0984, Cyan7425_5126, Cyan7425_3887, Cyan7425_4977, Cyan7425_1244, Cyan7425_3952, Cyan7425_4050

Subsystem: Glycolysis / Gluconeogenesis